One subsystem of all_models_refined (auz107/DS_Lab), a genome-scale metabolic model of Methanosarcina barkeri: 11 reactions and 15 genes.

1. arginine decarboxylase, EC 4.1.1.19
   L-Arginine + H+ => Agmatine + CO2  (cytosol)
   Genes: (Mbar_A2039) or (Mbar_A2492)

2. carbamoyl-phosphate synthase (glutamine-hydrolysing), EC 6.3.5.5
   2 ATP + L-Glutamine + H2O + Bicarbonate => 2 ADP + Carbamoyl phosphate + L-Glutamate + 2 H+ + Phosphate  (cytosol)
   Genes: (Mbar_A2374) and (Mbar_A2375)

3. Glutamate Decarboxylase, EC 4.1.1.15
   L-Glutamate + H+ => 4-Aminobutanoate + CO2  (cytosol)
   Genes: (Mbar_A0977 or Mbar_A2744) or (Mbar_A2492) or (Mbar_A2039)

4. _4-aminobutyrate transaminase, EC 2.6.1.19
   4-Aminobutanoate + 2-Oxoglutarate => L-Glutamate + Succinic semialdehyde  (cytosol)
   Genes: Mbar_A2386

5. glutamate dehydrogenase (NAD), EC 1.4.1.2, 1.4.1.3, 1.4.1.4
   L-Glutamate + H2O + Nicotinamide adenine dinucleotide => 2-Oxoglutarate + H+ + Nicotinamide adenine dinucleotide - reduced + Ammonium  (cytosol)
   Genes: Mbar_A2938

6. glutamate dehydrogenase (NADP)
   2-Oxoglutarate + H+ + Nicotinamide adenine dinucleotide phosphate - reduced + Ammonium => L-Glutamate + H2O + Nicotinamide adenine dinucleotide phosphate  (cytosol)
   Genes: Mbar_A2938

7. succinate-semialdehyde dehydrogenase (NAD), EC 1.2.1.16, 1.2.1.24
   H2O + Nicotinamide adenine dinucleotide + Succinic semialdehyde => 2 H+ + Nicotinamide adenine dinucleotide - reduced + Succinate  (cytosol)
   Genes: Mbar_A2542 or Mbar_A0503 or Mbar_A1620

8. succinate-semialdehyde dehydrogenase (NADP), EC 1.2.1.16, 1.2.1.79
   H2O + Nicotinamide adenine dinucleotide phosphate + Succinic semialdehyde => 2 H+ + Nicotinamide adenine dinucleotide phosphate - reduced + Succinate  (cytosol)
   Genes: Mbar_A2542 or Mbar_A0503 or Mbar_A1620

9. glutamine-fructose-6-phosphate transaminase, EC 2.6.1.16
   D-Fructose 6-phosphate + L-Glutamine => D-Glucosamine 6-phosphate + L-Glutamate  (cytosol)
   Genes: Mbar_A2022

10. glutamine phosphoribosyldiphosphate amidotransferase, EC 2.4.2.14
   L-Glutamine + H2O + 5-Phospho-alpha-D-ribose 1-diphosphate => L-Glutamate + Diphosphate + 5-Phospho-beta-D-ribosylamine  (cytosol)
   Genes: Mbar_A3498

11. glutathione oxidoreductase, EC 1.8.1.7
   Oxidized glutathione + H+ + Nicotinamide adenine dinucleotide phosphate - reduced <=> 2 Reduced glutathione + Nicotinamide adenine dinucleotide phosphate  (cytosol)
   Genes: Mbar_A0570 or Mbar_A3561

Subsystem: Glutamate metabolism